Glutathione metabolism in Campylobacter fetus subsp. fetus
Subsystem of 32019.101 (emmamglass/PATHGENN), a genome-scale metabolic model of Campylobacter fetus subsp. fetus. It holds 7 reactions and 6 genes.
The model file names no subsystems; reactions are grouped by the subsystem or pathway that their identifiers have in BiGG, VMH, KEGG or MetaCyc, so a group may be only a fragment of its pathway.
Identifiers like cfv:CFVI03293_1164 are KEGG genes, often of other species, which seem to stand in for this genome's matching genes.

reaction | equation | compartment | EC | gene rule | PMID
rxn31689_c: Cytosol Aminopeptidase | R-S-Cysteinylglycine + H2O <=> Glycine + R-S-Alanine | cytosol | 3.4.11.1, 3.4.11.2, 3.4.11.23 | cfv:CFVI03293_1164 or cff:CFF8240_1073 | -
rxn32991_c: L-cysteinylglycine dipeptidase | Cys-Gly + H2O <=> Glycine + L-Cysteine | cytosol | 3.4.11.1, 3.4.11.2, 3.4.11.23 | cfv:CFVI03293_1164 or cff:CFF8240_1073 | -
rxn32133_c: Glutathione Reductase (Nadph) | Oxidized glutathione + NADPH + H+ <=> NADP + 2 GSH | cytosol | 1.6.4.2, 1.8.1.7 | llm:llmg_2331 | -
rxn01403_c: gamma-L-Glutamyl-L-cysteinyl-glycine:spermidine ligase (ADP-forming) | ATP + GSH + Spermidine => Glutathionylspermidine + ADP + Phosphate + H+ | cytosol | 6.3.1.8, 6.3.1.9 | zal:AZF00_15680 | -
rxn01404_c: gamma-L-Glutamyl-L-cysteinyl-glycine:spermidine amidase | H2O + Glutathionylspermidine <=> GSH + Spermidine | cytosol | 3.5.1.-, 3.5.1.78 | zal:AZF00_15680 | -
rxn33806_c: Isocitrate Dehydrogenase (Nadp+) | NADP + Isocitrate => NADPH + CO2 + 2-Oxoglutarate | cytosol | 1.1.1.42 | cff:CFF8240_0913 | -
rxn30590_c: 5-OXOPROLINASE-(ATP-HYDROLYSING)-RXN | 5-Oxoproline + 2 H2O + ATP <=> ADP + Phosphate + L-Glutamate + H+ | cytosol | 3.5.2.9 | pls:VT03_29825 | -

Genes: cfv:CFVI03293_1164, cff:CFF8240_1073, llm:llmg_2331, cff:CFF8240_0913, pls:VT03_29825, zal:AZF00_15680